One subsystem of Lactobacillus rhamnosus strain Lrh19 (Tjmoutinho/Lactobacillus), a genome-scale metabolic model of Lacticaseibacillus rhamnosus: 9 reactions and 10 genes.
The model file names no subsystems; reactions are grouped by the subsystem or pathway that their identifiers have in BiGG, VMH, KEGG or MetaCyc, so a group may be only a fragment of its pathway.

1. ATP:(R)-mevalonate 5-phosphotransferase, EC 2.7.1.36
   ATP + Mevalonic acid <=> ADP + H+ + 5-phosphomevalonate  (cytosol)
   Genes: 47715_._146_._peg_._2258

2. ATP:(R)-5-phosphomevalonate phosphotransferase, EC 2.7.4.2
   ATP + H+ + 5-phosphomevalonate <=> ADP + 5-diphosphomevalonate  (cytosol)
   Genes: 47715_._146_._peg_._1203

3. ATP:(R)-5-diphosphomevalonate carboxy-lyase (adding ATP; isopentenyl-diphosphate-forming), EC 4.1.1.33
   ATP + 5-diphosphomevalonate => ADP + Phosphate + CO2 + Isopentenyldiphosphate  (cytosol)
   Genes: 47715_._146_._peg_._2259

4. trans,trans-Farnesyl-diphosphate:isopentenyl-diphosphate farnesyltranstransferase, EC 2.5.1.29
   Isopentenyldiphosphate + Farnesyldiphosphate => PPi + H+ + Geranylgeranyl diphosphate  (cytosol)
   Genes: (47715_._146_._peg_._2560 or 47715_._146_._peg_._608) or 47715_._146_._peg_._2561

5. Isopentenyl-diphosphate delta3-delta2-isomerase, EC 5.3.3.2
   Isopentenyldiphosphate <=> DMAPP  (cytosol)
   Genes: 47715_._146_._peg_._2260

6. Dimethylallyl-diphosphate:isopentenyl-diphosphate, EC 2.5.1.1
   Isopentenyldiphosphate + DMAPP => PPi + H+ + Geranyldiphosphate  (cytosol)
   Genes: 47715_._146_._peg_._2805

7. Geranyl-diphosphate:isopentenyl-diphosphate geranyltrans-transferase, EC 2.5.1.10
   Isopentenyldiphosphate + Geranyldiphosphate => PPi + H+ + Farnesyldiphosphate  (cytosol)
   Genes: 47715_._146_._peg_._2805 or 47715_._146_._peg_._2805

8. Undecaprenyl diphosphate synthase, EC 2.5.1.31
   8 Isopentenyldiphosphate + Farnesyldiphosphate <=> 8 PPi + 8 H+ + Bactoprenyl diphosphate  (cytosol)
   Genes: 47715_._146_._peg_._1926

9. (R)-Mevalonate:NAD+ oxidoreductase (CoA-acetylating), EC 1.1.1.88
   2 NAD + CoA + Mevalonic acid <=> 2 NADH + 2 H+ + HMG-CoA  (cytosol)
   Genes: 47715_._146_._peg_._1623

Subsystem: Terpenoid backbone biosynthesis